L-glutamate degradation II in an organism or community that the file does not name
Subsystem of BT (cumbof/muODE), a genome-scale metabolic model of an organism or community that the file does not name. It holds 8 reactions and 6 genes.

1. L-Aspartate:2-oxoglutarate aminotransferase, EC 2.6.1.1, 2.6.1.57, 2.6.1.27
   2-Oxoglutarate + L-Aspartate <=> L-Glutamate + Oxaloacetate  (cytosol)
   Genes: CP092641_1_1259 or CP092641_1_1607 or CP092641_1_274 or CP092641_1_3452

2. L-Phenylalanine:2-oxoglutarate aminotransferase, EC 2.6.1.1, 2.6.1.57, 2.6.1.27
   2-Oxoglutarate + L-Phenylalanine <=> L-Glutamate + Phenylpyruvate  (cytosol)
   Genes: CP092641_1_1259 or CP092641_1_1607 or CP092641_1_274 or CP092641_1_3452

3. L-Tyrosine:2-oxoglutarate aminotransferase, EC 2.6.1.1, 2.6.1.57, 2.6.1.27
   2-Oxoglutarate + L-Tyrosine <=> L-Glutamate + p-hydroxyphenylpyruvate  (cytosol)
   Genes: CP092641_1_1259 or CP092641_1_1607 or CP092641_1_274 or CP092641_1_3452

4. L-Cysteine:2-oxoglutarate aminotransferase, EC 2.6.1.1, 2.6.1.57, 2.6.1.27
   2-Oxoglutarate + L-Cysteine <=> L-Glutamate + Mercaptopyruvate  (cytosol)
   Genes: CP092641_1_1259 or CP092641_1_1607 or CP092641_1_274 or CP092641_1_3452

5. L-Cysteate:2-oxoglutarate aminotransferase, EC 2.6.1.1, 2.6.1.57, 2.6.1.27
   2-Oxoglutarate + L-Cysteate <=> L-Glutamate + 3-Sulfopyruvate  (cytosol)
   Genes: CP092641_1_1259 or CP092641_1_1607 or CP092641_1_274 or CP092641_1_3452

6. 3-Sulfino-L-alanine:2-oxoglutarate aminotransferase, EC 2.6.1.1, 2.6.1.57, 2.6.1.27
   2-Oxoglutarate + 3-Sulfinoalanine <=> L-Glutamate + 3-Sulfinopyruvate  (cytosol)
   Genes: CP092641_1_1259 or CP092641_1_1607 or CP092641_1_274 or CP092641_1_3452

7. L-erythro-4-Hydroxyglutamate:2-oxoglutarate aminotransferase, EC 2.6.1.1, 2.6.1.57, 2.6.1.27
   2-Oxoglutarate + (2S,4R)-2-amino-4-hydroxypentanedioate <=> L-Glutamate + (2R)-2-hydroxy-4-oxopentanedioate  (cytosol)
   Genes: CP092641_1_1259 or CP092641_1_1607 or CP092641_1_274 or CP092641_1_3452

8. L-Aspartate ammonia-lyase, EC 4.3.1.1
   L-Aspartate => NH3 + Fumarate  (cytosol)
   Genes: CP092641_1_4113 or CP092641_1_612